One subsystem of MALME_3M (SysBioChalmers/EnzymeConstrained_humanModels), a genome-scale metabolic model of Homo sapiens: 11 reactions and 9 genes.

reaction | equation | compartment | EC | gene rule | PMID
HMR_8275 | LacCer pool + UDP-N-acetylglucosamine → H+ + lc3Cer + UDP | Golgi apparatus | 2.4.1.206 | B3GNT5 | -
HMR_8276 | lc3Cer + UDP-galactose → H+ + lc4Cer + UDP | Golgi apparatus | 2.4.1.- | B3GALT5 | -
HMR_8318 | CMP-N-acetylneuraminate + lc4Cer → acngalacglcgalgluside heparan sulfate + CMP | Golgi apparatus | 2.4.99.6 | ST3GAL4 or ST3GAL3 | -
HMR_8277 | lc3Cer + UDP-galactose → H+ + lactoneotetraosylceramide + UDP | Golgi apparatus | 2.4.1.- | B3GNT3 | -
HMR_8278 | lactoneotetraosylceramide + UDP-N-acetylglucosamine → H+ + nLc5Cer + UDP | Golgi apparatus | 2.4.1.- | B3GNT2 | -
UDP-GlcNac:Betagal Beta-1, 3-N-Acetylglucosaminyltransferase 3, Golgi Apparatus | nLc5Cer + UDP-galactose → H+ + nLc6Cer + UDP | Golgi apparatus | - | B3GNT3 | 10072769
HMR_8305 | nLc6Cer + UDP-N-acetylglucosamine → H+ + nLc7Cer + UDP | Golgi apparatus | - | B3GNT2 | -
HMR_8316 | nLc6Cer + UDP-N-acetylglucosamine → G00077 + H+ + UDP | Golgi apparatus | 2.4.1.150 | GCNT2 | -
HMR_8337 | CMP-N-acetylneuraminate + nLc6Cer → CMP + H+ + VI3NeuAc-nLc6Cer | Golgi apparatus | 2.4.99.10 | ST3GAL6 | -
HMR_8325 | CMP-N-acetylneuraminate + lactoneotetraosylceramide → CMP + H+ + sialyl-3-paragloboside | Golgi apparatus | 2.4.99.10 | ST3GAL6 | -
HMR_8327 | CMP-N-acetylneuraminate + sialyl-3-paragloboside → 3,8-LD1 + CMP + H+ | Golgi apparatus | 2.4.99.- | ST8SIA5 | -

Subsystem: Blood group biosynthesis